E. coli iJR904 (bioasp/meneco): Glyoxylate Metabolism
Organism: Escherichia coli str. K-12 substr. MG1655
4 reactions and 7 genes.

1. glyoxalate carboligase, EC 4.1.1.47
   2 Glyoxylate + H+ -> 2-Hydroxy-3-oxopropanoate + CO2  (cytosol)
   Genes: gcl [b0507]

2. tartronate semialdehyde reductase, EC 1.1.1.60
   2-Hydroxy-3-oxopropanoate + H+ + NADH -> (R)-Glycerate + NAD+  (cytosol)
   Genes: (garR [b3125]) or (glxR [b0509])

3. glycerate kinase, EC 2.7.1.31
   ATP + (R)-Glycerate -> 3-Phospho-D-glycerate + ADP + H+  (cytosol)
   Genes: (glxK [b0514]) or (garK [b3124])

4. Glycolate dehydrogenase (NAD), EC 1.1.1.26, 1.1.1.29, 1.1.1.79
   Glyoxylate + H+ + NADH -> Glycolate + NAD+  (cytosol)
   Genes: (ghrB [b3553]) or (ghrA [b1033])